Rhodanobacter (asaldivar93/cobra): Reactions with no subsystem (part 2 of 6)
Organism: an organism or community that the file does not name
1174 reactions and 2692 genes.

reaction | equation | compartment | EC | gene rule | PMID
_RXN_9655_Rher | (R)-3-Hydroxydecanoyl-[acyl-carrier protein] <=> Trans-Dec-2-enoyl-[acyl-carrier protein] + H2O | cytosol | - | G185E-6762 or G-44021 or G66-33210 or EG11284 or EG10273 | -
_53314_RXN_Rher | Trans-Dec-2-enoyl-[acyl-carrier protein] <=> Cis-delta-3-decenoyl-ACPs | cytosol | - | G-44020 or G-44021 or HP0773 or EG10273 | -
_RXN0_2141_Rher | Cis-delta-3-decenoyl-ACPs + Malonyl-[acyl-carrier protein] + PROTON cy <=> a (5Z)-3-oxo-dodec-5-enoyl-[acp] + Acyl carrier protein + CO2 | cytosol | - | G-44022 or HP0558 or EG10274 | -
_RXN_11474_Rher | Malonyl-[acp] methyl ester + Malonyl-[acyl-carrier protein] + PROTON cy <=> 3-Ketoglutaryl-[acp] methyl ester + CO2 + Acyl carrier protein | cytosol | - | - | -
_RXN_11476_Rher | 3-Ketoglutaryl-[acp] methyl ester + Nicotinamide adenine dinucleotide phosphate - reduced + PROTON cy <=> 3-Hydroxyglutaryl-[acyl-carrier protein] methyl ester + Nicotinamide adenine dinucleotide phosphate | cytosol | - | EG11318 | -
_RXN_11477_Rher | 3-Hydroxyglutaryl-[acyl-carrier protein] methyl ester <=> Enoylglutaryl-[acyl-carrier protein] methyl ester + H2O | cytosol | - | EG11284 | -
_RXN_11478_Rher | Enoylglutaryl-[acyl-carrier protein] methyl ester + Nicotinamide adenine dinucleotide - reduced + PROTON cy <=> Glutaryl-[acyl-carrier protein] methyl ester + Nicotinamide adenine dinucleotide | cytosol | - | EG11528 | -
_RXN_11479_Rher | Glutaryl-[acyl-carrier protein] methyl ester + Malonyl-[acyl-carrier protein] + PROTON cy <=> 3-Ketopimeloyl-[acp] methyl ester + CO2 + Acyl carrier protein | cytosol | - | EG10274 | -
_RXN_11480_Rher | 3-Ketopimeloyl-[acp] methyl ester + Nicotinamide adenine dinucleotide phosphate - reduced + PROTON cy <=> 3-Hydroxypimeloyl-[acyl-carrier protein] methyl ester + Nicotinamide adenine dinucleotide phosphate | cytosol | - | EG11318 | -
_RXN_11481_Rher | 3-Hydroxypimeloyl-[acyl-carrier protein] methyl ester <=> Enoylpimeloyl-[acyl-carrier protein] methyl ester + H2O | cytosol | - | EG11284 | -
_RXN_11482_Rher | Enoylpimeloyl-[acyl-carrier protein] methyl ester + Nicotinamide adenine dinucleotide - reduced + PROTON cy <=> Pimeloyl-[acyl-carrier protein] methyl ester + Nicotinamide adenine dinucleotide | cytosol | - | EG11528 | -
_RXN_11483_Rher | Pimeloyl-[acyl-carrier protein] methyl ester + H2O <=> Pimeloyl-[acyl-carrier protein] + Methanol + PROTON cy | cytosol | - | G-58840 or G-15494 or G-15495 or G-17965 or HP0287 or EG10122 | -
_METHANOL_DEHYDROGENASE_RXN_Rher | Methanol + Nicotinamide adenine dinucleotide => PROTON cy + Formaldehyde + Nicotinamide adenine dinucleotide - reduced | cytosol | - | G-12006 or G18NG-12424 or G3O-32155 | -
_RXN_2881_Rher | Formaldehyde + 5,6,7,8-Tetrahydrofolate => 5,10-Methylenetetrahydrofolate + H2O | cytosol | - | - | -
_3_CH3_2_OXOBUTANOATE_OH_CH3_XFER_RXN_Rher | 3-Methyl-2-oxobutanoate + 5,10-Methylenetetrahydrofolate + H2O <=> 2-Dehydropantoate + 5,6,7,8-Tetrahydrofolate | cytosol | - | AT2G46110 or AT3G61530 or YBR176W or EG11675 | -
_2_DEHYDROPANTOATE_REDUCT_RXN_Rher | PROTON cy + 2-Dehydropantoate + Nicotinamide adenine dinucleotide phosphate - reduced <=> (R)-Pantoate + Nicotinamide adenine dinucleotide phosphate | cytosol | - | G-16015 or EG10495 or G6239 | -
_PANTOATE_BETA_ALANINE_LIG_RXN_Rher | Beta-Alanine + (R)-Pantoate + ATP => PROTON cy + (R)-Pantothenate + Diphosphate + AMP | cytosol | - | G-7143 or AT5G48840 or YIL145C or EG11746 | -
_PANTOTHENATE_KIN_RXN_Rher | (R)-Pantothenate + ATP <=> PROTON cy + D-4'-Phosphopantothenate + ADP | cytosol | - | AT1G60440 or AT4G32180 or YDR531W or HS07852 or HS04372 or HS13177 or HS08249 or HP0862 or EG10922 | -
_P_PANTOCYSLIG_RXN_Rher | D-4'-Phosphopantothenate + L-Cysteine + CTP => PROTON cy + N-((R)-4-Phosphopantothenoyl)-L-cysteine + Diphosphate + CMP | cytosol | - | EG10004 | -
_3_OXOACYL_ACP_REDUCT_RXN_Rher | 3-oxoacyl-[acyl-carrier-protein] + Nicotinamide adenine dinucleotide phosphate - reduced + PROTON cy <=> (3R)-3-Hydroxyacyl-[acyl-carrier protein] + Nicotinamide adenine dinucleotide phosphate | cytosol | - | AT1G24360 or G-12256 or YKL055C or EG11318 | -
_3_HYDROXYDECANOYL_ACP_DEHYDR_RXN_Rher | (3R)-3-Hydroxyacyl-[acyl-carrier protein] <=> trans-2,3-Dehydroacyl-[acyl-carrier protein] + H2O | cytosol | - | G66-33210 or G3O-31118 or EG11284 or EG10273 | -
_ENOYL_ACP_REDUCT_NADH_RXN_Rher | trans-2,3-Dehydroacyl-[acyl-carrier protein] + Nicotinamide adenine dinucleotide - reduced + PROTON cy <=> Saturated-Fatty-Acyl-ACPs + Nicotinamide adenine dinucleotide | cytosol | - | G-10792 or G-15302 or G-15301 or EG11528 | -
_ENOYL_ACP_REDUCT_NADPH_RXN_Rher | Nicotinamide adenine dinucleotide phosphate - reduced + trans-2,3-Dehydroacyl-[acyl-carrier protein] + PROTON cy <=> Saturated-Fatty-Acyl-ACPs + Nicotinamide adenine dinucleotide phosphate | cytosol | - | BSU08650 or G3O-29006 or EG11528 | -
_FHLMULTI_RXN_Rher | PROTON cy + Formate => CO2 + H2 | cytosol | - | EG10285 or EG10478 or EG10475 or EG10480 or EG10479 or EG10476 or EG10477 | - Closed in the default model.
_ALTRO_OXIDOREDUCT_RXN_Rher | PROTON cy + Nicotinamide adenine dinucleotide - reduced + D-Tagaturonate <=> Nicotinamide adenine dinucleotide + D-Altronate | cytosol | - | EG11065 | -
_ALTRODEHYDRAT_RXN_Rher | D-Altronate => H2O + 2-Dehydro-3-deoxy-D-gluconate | cytosol | - | EG12734 | -
_DEOXYGLUCONOKIN_RXN_Rher | 2-Dehydro-3-deoxy-D-gluconate + ATP => PROTON cy + 2-Dehydro-3-deoxy-D-gluconate 6-phosphate + ADP | cytosol | - | G-3767 or G-12013 or G-15926 or G-15949 or G-44177 or EG12253 | -
_KDPGALDOL_RXN_Rher | 2-Dehydro-3-deoxy-D-gluconate 6-phosphate => Glyceraldehyde 3-phosphate + Pyruvate | cytosol | - | G-3765 or G-3788 or G-12014 or G-17632 or G-44178 or EG10256 | -
_2TRANSKETO_RXN_Rher | Beta-D-Fructose 6-phosphate + Glyceraldehyde 3-phosphate <=> D-Erythrose 4-phosphate + D-Xylulose 5-phosphate | cytosol | - | G-404 or G-165 or EG12100 or EG11427 | -
_TRANSALDOL_RXN_Rher | Sedoheptulose 7-phosphate + Glyceraldehyde 3-phosphate <=> Beta-D-Fructose 6-phosphate + D-Erythrose 4-phosphate | cytosol | - | EG11556 | -
_ERYTH4PDEHYDROG_RXN_Rher | D-Erythrose 4-phosphate + Nicotinamide adenine dinucleotide + H2O => 4-Phospho-D-erythronate + Nicotinamide adenine dinucleotide - reduced + 2 PROTON cy | cytosol | - | EG10368 | -
_ERYTHRON4PDEHYDROG_RXN_Rher | 4-Phospho-D-erythronate + Nicotinamide adenine dinucleotide <=> PROTON cy + 2-Oxo-3-hydroxy-4-phosphobutanoate + Nicotinamide adenine dinucleotide - reduced | cytosol | - | G0-9461 | -
_PSERTRANSAMPYR_RXN_Rher | 2-Oxo-3-hydroxy-4-phosphobutanoate + L-Glutamate <=> O-Phospho-4-hydroxy-L-threonine + 2-Oxoglutarate | cytosol | - | HS05946 or EG10946 | -
_RXN_12912_Rher | 2-Oxoglutarate + Aminated-Amine-Donors <=> L-Glutamate + Deaminated-Amine-Donors | cytosol | - | - | -
_FORMIMINOGLUTAMASE_RXN_Rher | H2O + N-Formimidoyl-L-glutamate <=> L-Glutamate + Formamide | cytosol | - | G-305 | -
_GLYCINE_AMINOTRANSFERASE_RXN_Rher | Glyoxylate + L-Glutamate => Glycine + 2-Oxoglutarate | cytosol | - | AGT1 or AT1G23310 or AT1G70580 | -
_2OXOGLUTARATEDEH_RXN_Rher | 2-Oxoglutarate + Coenzyme A + Nicotinamide adenine dinucleotide => Succinyl-CoA + CO2 + Nicotinamide adenine dinucleotide - reduced | cytosol | - | EG10979 or EG10980 or EG10543 or HS01727 or HS04324 or HS02832 or SYNPCC7942_1198 | -
_HOMSUCTRAN_RXN_Rher | L-Homoserine + Succinyl-CoA => O-Succinyl-L-homoserine + Coenzyme A | cytosol | - | EG10581 | -
_O_SUCCHOMOSERLYASE_RXN_Rher | O-Succinyl-L-homoserine + L-Cysteine => L-Cystathionine + Succinate + PROTON cy | cytosol | - | HP0106 or YJR130C or EG10582 | -
_RXN_15131_Rher | L-Cystathionine <=> 2amac + L-Homocysteine | cytosol | - | - | -
_RXN_15124_Rher | 2amac <=> 2-iminiopropanoate | cytosol | - | G-6543 or HS05952 or HS06616 or EG10990 or G7624 or EG10930 or EG11623 or AT4G23600 or G-7984 or HS04050 or G7622 or EG10193 or EG10192 or EG11005 or G-17745 or EG10249 or G-7983 or HS06422 or G-11453 or G-12196 or G-12230 or EG10564 or EG10583 or G7038 or YGL184C or G-58293 or YFR055W or AT3G57050 | -
_RXN_15127_Rher | 2-iminiopropanoate + H2O => Pyruvate + Ammonia | cytosol | - | STM4458 | -
_PEPSYNTH_RXN_Rher | H2O + Pyruvate + ATP <=> 2 PROTON cy + Phosphate + Phosphoenolpyruvate + AMP | cytosol | - | G-58335 or EG10759 | -
_25119_RXN_Rher | Shikimate 5-phosphate + Phosphoenolpyruvate <=> 5-O-(1-Carboxyvinyl)-3-phosphoshikimate + Phosphate | cytosol | - | G-284 or YDR127W or EG10073 | -
_CHORISMATE_SYNTHASE_RXN_Rher | 5-O-(1-Carboxyvinyl)-3-phosphoshikimate => Phosphate + Chorismate | cytosol | - | G-285 or EG10075 | -
_ANTHRANSYN_RXN_Rher | Chorismate + L-Glutamine => PROTON cy + Anthranilate + L-Glutamate + Pyruvate | cytosol | - | G-239 or G-238 or G-2664 or G-2663 or G-10719 or G-12314 or G-12315 or G-12316 or G-12317 or EG11027 or EG11028 | -
_PRTRANS_RXN_Rher | Anthranilate + 5-Phospho-alpha-D-ribose 1-diphosphate => N-(5-Phospho-D-ribosyl)anthranilate + Diphosphate | cytosol | - | G-239 or EG11027 | -
_PRAISOM_RXN_Rher | N-(5-Phospho-D-ribosyl)anthranilate <=> 1-(2-Carboxyphenylamino)-1-deoxy-D-ribulose 5-phosphate | cytosol | - | G-231 or G-34499 or EG11026 | -
_IGPSYN_RXN_Rher | PROTON cy + 1-(2-Carboxyphenylamino)-1-deoxy-D-ribulose 5-phosphate => C'-(3-Indolyl)-glycerol 3-phosphate + CO2 + H2O | cytosol | - | G-232 or G-2641 or G-2662 or EG11026 | -
_RXN0_2381_Rher | C'-(3-Indolyl)-glycerol 3-phosphate <=> Indole + Glyceraldehyde 3-phosphate | cytosol | - | G-233 or G-2621 or G-7842 or G-7841 or EG11024 | -
_DXS_RXN_Rher | PROTON cy + Pyruvate + Glyceraldehyde 3-phosphate => 1-deoxy-D-xylulose 5-phosphate + CO2 | cytosol | - | AT4G15560 or G-12458 or BSU24270 or G6237 | -
_DXPREDISOM_RXN_Rher | 1-deoxy-D-xylulose 5-phosphate + Nicotinamide adenine dinucleotide phosphate - reduced + PROTON cy <=> 2-C-methyl-D-erythritol 4-phosphate + Nicotinamide adenine dinucleotide phosphate | cytosol | - | AT5G62790 or G-12152 or G-12459 or G-17894 or EG12715 | -
_27760_RXN_Rher | PROTON cy + 2-C-methyl-D-erythritol 4-phosphate + CTP <=> 4-(cytidine 5'-diphospho)-2-C-methyl-D-erythritol + Diphosphate | cytosol | - | AT2G02500 or G7423 | -
_271148_RXN_Rher | 4-(cytidine 5'-diphospho)-2-C-methyl-D-erythritol + ATP <=> PROTON cy + 2-phospho-4-(cytidine 5'-diphospho)-2-C-methyl-D-erythritol + ADP | cytosol | - | G-9274 or EG11294 | -
_RXN0_302_Rher | 2-phospho-4-(cytidine 5'-diphospho)-2-C-methyl-D-erythritol <=> 2-C-methyl-D-erythritol 2,4-cyclodiphosphate + CMP | cytosol | - | AT1G63970 or EG11816 | -
_RXN_15878_Rher | 2-C-methyl-D-erythritol 2,4-cyclodiphosphate + Flavodoxin (reduced) - obsolete => 1-hydroxy-2-methyl-2-(E)-butenyl 4-diphosphate + Flavodoxin (oxidized) - obsolete + H2O + PROTON cy | cytosol | - | EG10370 | -
_ISPH2_RXN_Rher | 1-hydroxy-2-methyl-2-(E)-butenyl 4-diphosphate + 2 PROTON cy + 2 Reduced ferredoxin => Isopentenyl diphosphate + 2 Oxidized ferredoxin + H2O | cytosol | - | AT4G34350 or EG11081 | -
_IPPISOM_RXN_Rher | Isopentenyl diphosphate <=> Dimethylallyl diphosphate | cytosol | - | G-80645 or G-80641 or YPL117C or AT5G16440 or AT3G02780 or G-11191 or HS07522 or HS00895 or G7508 | -
_GPPSYN_RXN_Rher | Dimethylallyl diphosphate + Isopentenyl diphosphate => Geranyl diphosphate + Diphosphate | cytosol | - | YJL167W or G-9077 or AT5G47770 or G-9296 or G-9295 or AT2G34630 or GGPS1-C or HS07859 or HS08528 or G-11193 or G-15524 or G-15939 or G-15940 or G-17857 or G-43989 or G-44303 or EG10508 | -
_FPPSYN_RXN_Rher | Geranyl diphosphate + Isopentenyl diphosphate => Farnesyl diphosphate + Diphosphate | cytosol | - | YJL167W or AT4G17190 or G-9077 or G-9269 or AT5G47770 or GGPS1-C or SGN-U313326 or HS07859 or HS08528 or G-11193 or G185E-7675 or G-44224 or G-44303 or EG10508 | -
_RXN_8992_Rher | 5 Isopentenyl diphosphate + Farnesyl diphosphate => All-trans-Octaprenyl diphosphate + 5 Diphosphate | cytosol | - | EG10017 | -
_4OHBENZOATE_OCTAPRENYLTRANSFER_RXN_Rher | All-trans-Octaprenyl diphosphate + 4-Hydroxybenzoate => 3-Octaprenyl-4-hydroxybenzoate + Diphosphate | cytosol | - | EG11370 | -
_3_OCTAPRENYL_4_OHBENZOATE_DECARBOX_RXN_Rher | PROTON cy + 3-Octaprenyl-4-hydroxybenzoate => 2-Octaprenylphenol + CO2 | cytosol | - | G-44163 or EG11396 | -
_2_OCTAPRENYLPHENOL_HYDROX_RXN_Rher | 2-Octaprenylphenol + O2 + Nicotinamide adenine dinucleotide phosphate - reduced + PROTON cy => 2-Octaprenyl-6-hydroxyphenol + H2O + Nicotinamide adenine dinucleotide phosphate | cytosol | - | G-55024 or EG11333 | -
_2_OCTAPRENYL_6_OHPHENOL_METHY_RXN_Rher | (S)-S-adenosyl-L-methionine + 2-Octaprenyl-6-hydroxyphenol <=> PROTON cy + 2-Octaprenyl-6-methoxyphenol + S-Adenosyl-L-homocysteine | cytosol | - | EG11143 | -
_2_OCTAPRENYL_6_METHOXYPHENOL_HYDROX_RXN_Rher | 2-Octaprenyl-6-methoxyphenol + O2 + Nicotinamide adenine dinucleotide phosphate - reduced + PROTON cy => 2-Octaprenyl-6-methoxy-1,4-benzoquinol + H2O + Nicotinamide adenine dinucleotide phosphate | cytosol | - | G-55024 or EG11324 | -
_2_OCTAPRENYL_METHOXY_BENZOQ_METH_RXN_Rher | (S)-S-adenosyl-L-methionine + 2-Octaprenyl-6-methoxy-1,4-benzoquinol <=> PROTON cy + S-Adenosyl-L-homocysteine + 2-Octaprenyl-3-methyl-6-methoxy- 1,4-benzoquinol | cytosol | - | EG11473 | -
_RXN_9229_Rher | (S)-S-adenosyl-L-methionine + 2-heptaprenyl-3-methyl-5-hydroxy-6-methoxy-1,4-benzoquinol <=> PROTON cy + 2-[(2E,6E,10E,14E,18E,22E)-3,7,11,15,19,23,27-heptamethyloctacosa-2,6,10,14,18,22,26-heptaen-1-yl]-5,6-dimethoxy-3-methylbenzene-1,4-diol + S-Adenosyl-L-homocysteine | cytosol | - | - | -
_RXN_9227_Rher | (S)-S-adenosyl-L-methionine + 2-[(2E,6E,10E,14E,18E,22E)-3,7,11,15,19,23,27-heptamethyloctacosa-2,6,10,14,18,22,26-heptaen-1-yl]-6-methoxybenzene-1,4-diol <=> PROTON cy + 2-methoxy-3-methyl-6-all-trans-heptaprenyl-1,4-benzoquinol + S-Adenosyl-L-homocysteine | cytosol | - | - | -
_RXN_9225_Rher | (S)-S-adenosyl-L-methionine + 2-heptaprenyl-6-hydroxyphenol <=> PROTON cy + 2-[(2E,6E,10E,14E,18E,22E)-3,7,11,15,19,23,27-heptamethyloctacosa-2,6,10,14,18,22,26-heptaen-1-yl]-6-methoxyphenol + S-Adenosyl-L-homocysteine | cytosol | - | - | -
_RXN_9242_Rher | (S)-S-adenosyl-L-methionine + 2-methoxy-6-[(2E,6E,10E,14E,18E,22E,26E,30E)-3,7,11,15,19,23,27,31,35-nonamethylhexatriaconta-2,6,10,14,18,22,26,30,34-nonaen-1-yl]benzene-1,4-diol <=> PROTON cy + 2-methoxy-3-methyl-6-all-trans-nonaprenyl-1,4-benzoquinol + S-Adenosyl-L-homocysteine | cytosol | - | - | -
_21164_RXN_Rher | (S)-S-adenosyl-L-methionine + 3-demethylubiquinol-9 <=> PROTON cy + 2,3-dimethoxy-5-methyl-6-[(2E,6E,10E,14E,18E,22E,26E,30E)-3,7,11,15,19,23,27,31,35-nonamethylhexatriaconta-2,6,10,14,18,22,26,30,34-nonaen-1-yl]benzene-1,4-diol + S-Adenosyl-L-homocysteine | cytosol | - | G-10586 | -
_RXN_9240_Rher | (S)-S-adenosyl-L-methionine + 2-nonaprenyl-6-hydroxyphenol <=> PROTON cy + 2-methoxy-6-(all-trans-nonaprenyl)phenol + S-Adenosyl-L-homocysteine | cytosol | - | - | -
_RXN_9237_Rher | (S)-S-adenosyl-L-methionine + 2-decaprenyl-5-hydroxy-6-methoxy-3-methyl-1,4-benzoquinol <=> PROTON cy + Q10h2 + S-Adenosyl-L-homocysteine | cytosol | - | HS05632 or G-55027 | -
_RXN_9235_Rher | (S)-S-adenosyl-L-methionine + 2-[(2E,6E,10E,14E,18E,22E,26E,30E,34E)-3,7,11,15,19,23,27,31,35,39-decamethyltetraconta-2,6,10,14,18,22,26,30,34,38-decaen-1-yl]-6-methoxybenzene-1,4-diol <=> PROTON cy + 2-decaprenyl-6-methoxy-3-methyl-1,4-benzoquinol + S-Adenosyl-L-homocysteine | cytosol | - | HS03347 or G-55028 | -
_RXN_9233_Rher | (S)-S-adenosyl-L-methionine + 2-decaprenyl-6-hydroxyphenol <=> PROTON cy + 2-[(2E,6E,10E,14E,18E,22E,26E,30E,34E)-3,7,11,15,19,23,27,31,35,39-decamethyltetraconta-2,6,10,14,18,22,26,30,34,38-decaen-1-yl]-6-methoxyphenol + S-Adenosyl-L-homocysteine | cytosol | - | G-55027 | -
_RXN_11475_Rher | (S)-S-adenosyl-L-methionine + Malonyl-[acyl-carrier protein] <=> Malonyl-[acp] methyl ester + S-Adenosyl-L-homocysteine | cytosol | - | EG10119 | -
_DHHB_METHYLTRANSFER_RXN_Rher | (S)-S-adenosyl-L-methionine + 2-Octaprenyl-3-methyl-5-hydroxy-6-methoxy-1,4-benzoquinol <=> PROTON cy + Ubiquinol-8 + S-Adenosyl-L-homocysteine | cytosol | - | EG11143 | -
_RXN_13826_Rher | (S)-S-adenosyl-L-methionine + NNXVOJHDIACVHI-DLNMIVMTSA-H <=> Precorrin 8 + S-Adenosyl-L-homocysteine + 2 PROTON cy | cytosol | - | G-489 | -
_RXN_13824_Rher | (S)-S-adenosyl-L-methionine + Precorrin 6B + PROTON cy <=> NNXVOJHDIACVHI-DLNMIVMTSA-H + S-Adenosyl-L-homocysteine + CO2 | cytosol | - | G-489 | -
_RXN_8675_Rher | (S)-S-adenosyl-L-methionine + 3,3',3'',3'''-[(12S,13S)-3,8,13,17-tetrakis(carboxymethyl)-13-methyl-5,10,12,13,20,24-hexahydroporphyrin-2,7,12,18-tetrayl]tetrapropanoic acid <=> S-Adenosyl-L-homocysteine + Dihydrosirohydrochlorin | cytosol | - | G-508 or STM3477 or G-9411 or G3O-32035 or EG10188 | -
_R322_RXN_Rher | Precorrin 5 + (S)-S-adenosyl-L-methionine + H2O <=> Acetate + S-Adenosyl-L-homocysteine + Precorrin 6A + 2 PROTON cy | cytosol | - | G-499 | -
_211133_RXN_Rher | (S)-S-adenosyl-L-methionine + Precorrin 4 <=> Precorrin 5 + S-Adenosyl-L-homocysteine + PROTON cy | cytosol | - | G-498 | -
_211131_RXN_Rher | (S)-S-adenosyl-L-methionine + Precorrin 3B <=> 2 PROTON cy + Precorrin 4 + S-Adenosyl-L-homocysteine | cytosol | - | G-497 | -
_211130_RXN_Rher | (S)-S-adenosyl-L-methionine + Dihydrosirohydrochlorin <=> PROTON cy + S-Adenosyl-L-homocysteine + Precorrin 3 A | cytosol | - | G-509 | -
_UROPORIIIMETHYLTRANSA_RXN_Rher | (S)-S-adenosyl-L-methionine + Uroporphyrinogen III <=> PROTON cy + S-Adenosyl-L-homocysteine + 3,3',3'',3'''-[(12S,13S)-3,8,13,17-tetrakis(carboxymethyl)-13-methyl-5,10,12,13,20,24-hexahydroporphyrin-2,7,12,18-tetrayl]tetrapropanoic acid | cytosol | - | G-508 or G-9411 or STM3477 or G3O-32035 or EG10188 | -
_RXN1G_2527_Rher | (S)-S-adenosyl-L-methionine + a cis,cis-delta19-37-C56:2-[acp] + H2O <=> a cis-delta19-37-hydroxy-38-methyl-C57:1-[acp] + S-Adenosyl-L-homocysteine + PROTON cy | cytosol | - | G185E-4785 | -
_RXN_15342_Rher | (S)-S-adenosyl-L-methionine + a trans-delta18-37-hydroxy-20,38-dimethyl-C58:1-[acp] <=> a trans-delta18-37-methoxy-20,38-dimethyl-C58:1-[acp] + S-Adenosyl-L-homocysteine + PROTON cy | cytosol | - | G185E-4786 | -
_RXN_15340_Rher | (S)-S-adenosyl-L-methionine + a cis-delta19-37-hydroxy-38-methyl-C57:1-[acp] <=> a cis-delta19-37-methoxy-38-methyl-C57:1-[acp] + S-Adenosyl-L-homocysteine + PROTON cy | cytosol | - | G185E-4786 | -
_RXN1G_3660_Rher | (S)-S-adenosyl-L-methionine + a cis-delta21-39-hydroxy-40-methyl-C59:1-[acp] <=> a trans-delta20-39-hydroxy-40-methyl-C60:1-[acp] + S-Adenosyl-L-homocysteine + PROTON cy | cytosol | - | G185E-4788 | -
_RXN1G_3641_Rher | (S)-S-adenosyl-L-methionine + a cis-delta21-39-oxo-40-methyl-C59:1-[acp] <=> a cis-keto-C60-meroacyl-[acp] + S-Adenosyl-L-homocysteine + PROTON cy | cytosol | - | G185E-4787 | -
_RXN1G_3613_Rher | (S)-S-adenosyl-L-methionine + a cis,cis-delta21,39-C58:2-[acp] + H2O <=> a cis-delta21-39-hydroxy-40-methyl-C59:1-[acp] + S-Adenosyl-L-homocysteine + PROTON cy | cytosol | - | G185E-4785 | -
_RXN1G_3256_Rher | (S)-S-adenosyl-L-methionine + a trans-delta18-37-methoxy-20,38-dimethyl-C58:1-[acp] <=> a trans-methoxy-C60-meroacyl-[acp] + S-Adenosyl-L-homocysteine + PROTON cy | cytosol | - | G185E-4635 | -
_RXN1G_3232_Rher | (S)-S-adenosyl-L-methionine + a cis-delta19-37-hydroxy-38-methyl-C57:1-[acp] <=> a trans-delta18-37-hydroxy-20,38-dimethyl-C58:1-[acp] + S-Adenosyl-L-homocysteine + PROTON cy | cytosol | - | G185E-4788 | -
_RXN1G_2544_Rher | (S)-S-adenosyl-L-methionine + a cis-delta19-37-methoxy-38-methyl-C57:1-[acp] <=> a cis-methoxy-C59-meroacyl-[acp] + S-Adenosyl-L-homocysteine + PROTON cy | cytosol | - | G185E-4787 | -
_RXN1G_45_Rher | 2 (S)-S-adenosyl-L-methionine + a cis,cis-delta19,31-C50:2-[acp] <=> 2 S-Adenosyl-L-homocysteine + 2 PROTON cy + a C52-alpha-meroacyl-[acp] | cytosol | - | G185E-4787 or G185E-4597 | -
_RXN_7605_Rher | (S)-S-adenosyl-L-methionine + Demethylated-methyl-acceptors <=> S-Adenosyl-L-homocysteine + Methylated-methyl-acceptors + PROTON cy | cytosol | - | - | -
_ADENOSYLHOMOCYSTEINASE_RXN_Rher | S-Adenosyl-L-homocysteine + H2O <=> L-Homocysteine + Adenosine | cytosol | - | G-6562 or HS02273 | -
_HOMOCYSMET_RXN_Rher | 5 Methyltetrahydropteroyltri L glutamate + L-Homocysteine => Tetrahydropteroyltri L glutamate + L-Methionine | cytosol | - | YER091C or G-7121 or AT5G17920 or AT3G03780 or G-9131 or G18NG-10711 or G-11130 or EG10584 | -
_RXN_16165_Rher | formylmethionine tRNA + L-Methionine + ATP <=> L-methionyl-tRNAfmet + Diphosphate + AMP | cytosol | - | EG10586 | -
_METHIONINE__TRNA_LIGASE_RXN_Rher | TRNA(Met) + L-Methionine + ATP <=> L-Methionyl-tRNA (Met) + Diphosphate + AMP | cytosol | - | EG10586 | -
_S_ADENMETSYN_RXN_Rher | ATP + L-Methionine + H2O <=> (S)-S-adenosyl-L-methionine + Phosphate + Diphosphate | cytosol | - | YLR180W or YDR502C or AT1G02500 or G-6542 or G-9126 or G-10634 or G-11129 or HP0197 or HS07715 or HS09847 or HS00531 or EG10589 | -
_HEMN_RXN_Rher | Coproporphyrinogen III + 2 (S)-S-adenosyl-L-methionine => 2 CO2 + 2 5'-Deoxyadenosine + 2 L-Methionine + Protoporphyrinogen IX | cytosol | - | G-44425 or EG11836 | -
_RXN0_6550_Rher | 5'-Deoxyadenosine + H2O => 5'-deoxyribose + Adenine | cytosol | - | G-80672 or EG11090 | -
_RXN_21317_Rher | ATP + 5'-deoxyribose <=> ADP + 5-Deoxy-alpha-D-ribose-1-phosphate + PROTON cy | cytosol | - | G-80671 | -
_RXN_21315_Rher | 5-Deoxy-alpha-D-ribose-1-phosphate <=> 5-deoxyribulose 1-phosphate | cytosol | - | G-80670 or G-15512 | -
_GLUC1PADENYLTRANS_RXN_Rher | PROTON cy + 1-O-phosphono-alpha-D-glucopyranose + ATP => ADPglucose + Diphosphate | cytosol | - | G-1243 or G-1242 or G-1302 or G-1301 or GIO2-1211 or GIO2-230 or G185E-5383 or G-55148 or EG10379 | -
_GLYCOGENSYN_RXN_Rher | ADPglucose <=> 1,4-alpha-D-glucan + ADP | cytosol | - | G-1321 or G-1322 or GIO2-1735 or AT5G24300 or EG10377 | -
_GLYCOGEN_BRANCH_RXN_Rher | 1,4-alpha-D-glucan => Glycogen | cytosol | - | EG10378 | -
_GLYCOPHOSPHORYL_RXN_Rher | Glycogen + Phosphate => CPD0-971 + 1-O-phosphono-alpha-D-glucopyranose | cytosol | - | YPR160W or G-14902 or HS02178 or HS02099 or HS00949 or EG10380 | - Closed in the default model.
_RXN0_5146_Rher | CPD0-971 + H2O => Maltotetraose + CPD0-1027 | cytosol | - | EG10381 | -
_RXN_21092_Rher | CPD0-1027 + Phosphate <=> Amylotriose + 1-O-phosphono-alpha-D-glucopyranose | cytosol | - | EG10560 | -
_PHOSPHOGLUCMUT_RXN_Rher | 1-O-phosphono-alpha-D-glucopyranose <=> D-Glucose 6-phosphate | cytosol | - | EG12144 or G185E-7330 or G-43921 or G-12038 or YKL127W or YMR105C or AT5G51820 or HS09924 or HS01335 or G-4642 or G-4541 or G-1241 or G-80688 | -
_PGLUCISOM_RXN_Rher | D-Glucose 6-phosphate <=> Beta-D-Fructose 6-phosphate | cytosol | - | G-1641 or AT4G24620 or G-9931 or G-9935 or HS02693 or G-196 or G-14846 or YBR196C or G-9170 or G-12037 or G-3205 or G185E-5101 or G-58750 or EG10702 | -
_6PFRUCTPHOS_RXN_Rher | ATP + Beta-D-Fructose 6-phosphate => PROTON cy + ADP + 1,6-di-O-phosphono-beta-D-fructofuranose | cytosol | - | G-15965 or G-197 or G-9934 or HS06881 or HS07832 or HS00894 or G-17785 or YMR205C or YGR240C or EG10699 or EG10700 | -
_F16BDEPHOS_RXN_Rher | 1,6-di-O-phosphono-beta-D-fructofuranose + H2O => Beta-D-Fructose 6-phosphate + Phosphate | cytosol | - | G-405 or G-11888 or AT1G43670 or AT3G54050-WS or HS09189 or HS05462 or EG10727 or EG11239 or EG11245 or EG11517 or EG10283 | -
_FRUCTOSE_6_PHOSPHATE_PHOSPHOKETOLASE_RXN_Rher | Phosphate + Beta-D-Fructose 6-phosphate => H2O + D-Erythrose 4-phosphate + Acetyl phosphate | cytosol | - | G-9716 or G-9717 or G-9941 | -
_PHOSACETYLTRANS_RXN_Rher | Phosphate + Acetyl-CoA <=> Acetyl phosphate + Coenzyme A | cytosol | - | G-102 or G-357 or G-228 or G-153 or G-2721 or G-9946 or G-10258 or G-12228 or STM2047 or GIO2-991 or EG20173 or G7288 | -
_RXN_2364_Rher | 2-sulfoacetaldehyde + Phosphate <=> PROTON cy + Acetyl phosphate + Sulfite | cytosol | - | XSC or G-2681 or G-2722 or G-2724 or G-12229 | -
_HISTPRATPHYD_RXN_Rher | 1-(5-Phosphoribosyl)-ATP + H2O <=> 1-(5-Phosphoribosyl)-AMP + Diphosphate + PROTON cy | cytosol | - | G-80664 or G-217 or AT1G31860 or EG10451 | -
_HISTCYCLOHYD_RXN_Rher | 1-(5-Phosphoribosyl)-AMP + H2O <=> 1-(5-Phosphoribosyl)-5-[(5-phosphoribosylamino)methylideneamino]imidazole-4-carboxamide | cytosol | - | G-217 or AT1G31860 or EG10451 | -
_PRIBFAICARPISOM_RXN_Rher | 1-(5-Phosphoribosyl)-5-[(5-phosphoribosylamino)methylideneamino]imidazole-4-carboxamide <=> 5-[(5-phospho-1-deoxyribulos-1-ylamino)methylideneamino]-1-(5-phosphoribosyl)imidazole-4-carboxamide | cytosol | - | G-218 or AT2G36230 or EG10444 | -
_GLUTAMIDOTRANS_RXN_Rher | 5-[(5-phospho-1-deoxyribulos-1-ylamino)methylideneamino]-1-(5-phosphoribosyl)imidazole-4-carboxamide + L-Glutamine => PROTON cy + L-Glutamate + D-erythro-1-(Imidazol-4-yl)glycerol 3-phosphate + 5-Amino-1-(5-Phospho-D-ribosyl)imidazole-4-carboxamide | cytosol | - | EG10450 or EG10448 or AT4G26900 or G-219 or G-220 | -
_RXN_10066_Rher | 5-Amino-1-(5-Phospho-D-ribosyl)imidazole-4-carboxamide + Formate + ATP => 5-Formamido-1-(5-phospho-D-ribosyl)imidazole-4-carboxamide + ADP + Phosphate | cytosol | - | G-11182 | -
_IMIDPHOSDEHYD_RXN_Rher | D-erythro-1-(Imidazol-4-yl)glycerol 3-phosphate => 3-(Imidazol-4-yl)-2-oxopropyl phosphate + H2O | cytosol | - | G-211 or AT3G22425 or EG10445 | -
_GLUTAMATE_DEHYDROGENASE_RXN_Rher | L-Glutamate + H2O + Nicotinamide adenine dinucleotide => 2-Oxoglutarate + Ammonia + Nicotinamide adenine dinucleotide - reduced + PROTON cy | cytosol | - | G-8963 or G-8964 or AT5G18170 or AT5G07440 or YDL215C | - Closed in the default model.
_RXN_15007_Rher | L-Glutamate + LysW-L-glutamate 5-semialdehyde <=> LysW-L-ornithine + 2-Oxoglutarate | cytosol | - | G-17815 | -
_GLUTDEHYD_RXN_Rher | PROTON cy + Ammonia + 2-Oxoglutarate + Nicotinamide adenine dinucleotide phosphate - reduced => L-Glutamate + H2O + Nicotinamide adenine dinucleotide phosphate | cytosol | - | G-135 or YOR375C or YAL062W or G-10249 or EG10404 or EG10403 or EG10372 | -
_RXN_7737_Rher | (2S)-2,3,4,5-tetrahydropyridine-2,6-dicarboxylate + L-Glutamate + H2O + PROTON cy => LL-2,6-Diaminoheptanedioate + 2-Oxoglutarate | cytosol | - | AT4G33680 or G-12008 | -
_TYROSINE_AMINOTRANSFERASE_RXN_Rher | L-Tyrosine + 2-Oxoglutarate <=> 3-(4-Hydroxyphenyl)pyruvate + L-Glutamate | cytosol | - | HS06761 or G-9315 or G-11537 or YGL202W or G-27194 or YHR137W or G-58769 or G-272 or EG11040 or EG10096 | -
_METHYLASPARTATE_MUTASE_RXN_Rher | L-Glutamate <=> (2S,3S)-2-amino-3-methylbutanedioate | cytosol | - | G-681 or G-682 or G-9243 or G-12546 or G-12547 | -
_GLURS_RXN_Rher | TRNA (Glu) + L-Glutamate + ATP => L-Glutamyl-tRNA(Glu) + Diphosphate + AMP | cytosol | - | G-10660 or G-10739 or EG10407 | -
_GLUTRNAREDUCT_RXN_Rher | L-Glutamyl-tRNA(Glu) + Nicotinamide adenine dinucleotide phosphate - reduced + PROTON cy => L-Glutamate 1-semialdehyde + Nicotinamide adenine dinucleotide phosphate + TRNA (Glu) | cytosol | - | AT1G09940 or AT1G58290 or EG10427 | -
_GSAAMINOTRANS_RXN_Rher | L-Glutamate 1-semialdehyde => 5-Amino-4-oxopentanoate | cytosol | - | AT5G63570 or G-10076 or EG10432 | -
_GLUTRACE_RXN_Rher | L-Glutamate <=> D-Glutamate | cytosol | - | G185E-5517 or G-11846 or EG11204 | -
_UDP_NACMURALA_GLU_LIG_RXN_Rher | NTMMCWJNQNKACG-KBKUWGQMSA-K + D-Glutamate + ATP <=> OJZCATPXPWFLHF-HPUCEMLMSA-N + Phosphate + ADP + PROTON cy | cytosol | - | G-9476 or G185E-6363 or EG10620 | -
_HISTOLDEHYD_RXN_Rher | L-Histidinol + Nicotinamide adenine dinucleotide <=> PROTON cy + (2S)-2-amino-3-(1H-imidazol-4-yl)propanal + Nicotinamide adenine dinucleotide - reduced | cytosol | - | EG10447 | -
_HISTALDEHYD_RXN_Rher | (2S)-2-amino-3-(1H-imidazol-4-yl)propanal + Nicotinamide adenine dinucleotide + H2O => 2 PROTON cy + L-Histidine + Nicotinamide adenine dinucleotide - reduced | cytosol | - | EG10447 | -
_HISTIDINE_AMMONIA_LYASE_RXN_Rher | L-Histidine <=> Ammonia + Urocanate | cytosol | - | G-9038 or G-9037 or HS01466 | -
_UROCANATE_HYDRATASE_RXN_Rher | Urocanate + H2O => 3-(5-oxo-1,4-dihydroimidazol-4-yl)propanoic acid | cytosol | - | G-303 or G-9042 | -
_IMIDAZOLONEPROPIONASE_RXN_Rher | 3-(5-oxo-1,4-dihydroimidazol-4-yl)propanoic acid + H2O <=> N-Formimidoyl-L-glutamate | cytosol | - | G-304 or G-9043 | -
_FORMIMINOGLUTAMATE_DEIMINASE_RXN_Rher | H2O + N-Formimidoyl-L-glutamate <=> Ammonia + N-Formyl-L-glutamate | cytosol | - | G-9040 | -
_N_FORMYLGLUTAMATE_DEFORMYLASE_RXN_Rher | N-Formyl-L-glutamate + H2O => L-Glutamate + Formate | cytosol | - | G-9041 | -
_GARTRANSFORMYL2_RXN_Rher | N1-(5-Phospho-D-ribosyl)glycinamide + Formate + ATP => PROTON cy + N2-Formyl-N1-(5-phospho-D-ribosyl)glycinamide + ADP + Phosphate | cytosol | - | G-11184 or EG11809 | -
_RXN_15123_Rher | 2-iminiobutanoate + H2O + PROTON cy => 2-Oxobutanoate + Ammonia | cytosol | - | STM4458 | -
_ACETOOHBUTSYN_RXN_Rher | PROTON cy + Pyruvate + 2-Oxobutanoate <=> (S)-2-Aceto-2-hydroxybutanoate + CO2 | cytosol | - | G-9238 or G-9236 or G-34518 or G-34519 or EG10501 or G8221 or EG10502 or EG10494 or EG10499 or EG10500 | -
_ACETOOHBUTREDUCTOISOM_RXN_Rher | PROTON cy + (S)-2-Aceto-2-hydroxybutanoate + Nicotinamide adenine dinucleotide phosphate - reduced => (R)-2,3-Dihydroxy-3-methylpentanoate + Nicotinamide adenine dinucleotide phosphate | cytosol | - | G-34522 or EG10495 | -
_DIHYDROXYMETVALDEHYDRAT_RXN_Rher | (R)-2,3-Dihydroxy-3-methylpentanoate => (S)-3-Methyl-2-oxopentanoate + H2O | cytosol | - | G-9240 or G-9250 or G-34523 or EG10496 | -
_RXN_16062_Rher | (S)-2-Aceto-2-hydroxybutanoate + Nicotinamide adenine dinucleotide - reduced + PROTON cy => (R)-2,3-Dihydroxy-3-methylpentanoate + Nicotinamide adenine dinucleotide | cytosol | - | G-9239 or G-9251 | -
_TETRAACYLDISACC4KIN_RXN_Rher | Lipid A Disaccharide + ATP <=> PROTON cy + 2,3,2'3'-Tetrakis(beta-hydroxymyristoyl)-D-glucosaminyl-1,6-beta-D-glucosamine 1,4'-bisphosphate + ADP | cytosol | - | EG11409 | -
_KDOTRANS_RXN_Rher | CMP-3-deoxy-alpha-D-manno-octulosonic acid + 2,3,2'3'-Tetrakis(beta-hydroxymyristoyl)-D-glucosaminyl-1,6-beta-D-glucosamine 1,4'-bisphosphate <=> KDO-lipid IV(A) + CMP + PROTON cy | cytosol | - | G-11884 or G-11886 or EG10520 | -
_LIPIDADISACCHARIDESYNTH_RXN_Rher | 2,3-Bis(3-hydroxytetradecanoyl)-beta-D-glucosaminyl 1-phosphate + UDP-2,3-bis(3-hydroxytetradecanoyl)glucosamine <=> PROTON cy + Lipid A Disaccharide + UDP | cytosol | - | EG10546 | -
_RXN0_884_Rher | 1-hydroxy-2-methyl-2-(E)-butenyl 4-diphosphate + 2 PROTON cy + 2 Reduced ferredoxin => Dimethylallyl diphosphate + 2 Oxidized ferredoxin + H2O | cytosol | - | AT4G34350 or EG11081 | -
_RXN_16834_Rher | Crotonoyl-CoA + 2 Nicotinamide adenine dinucleotide - reduced + 2 Oxidized ferredoxin => Butanoyl-CoA + 2 Nicotinamide adenine dinucleotide + 2 Reduced ferredoxin | cytosol | - | - | -
_PYRUFLAVREDUCT_RXN_Rher | Acetyl-CoA + CO2 + PROTON cy + 2 Reduced ferredoxin => Coenzyme A + 2 Oxidized ferredoxin + Pyruvate | cytosol | - | G-9949 or G-227 or G-226 or G-225 or G-224 or G-9190 or G-9189 or G-9188 or G-9187 or G-9214 or G-9213 or G-9212 or G-9211 or G-9210 or G-9249 or G-9248 or G-9247 or G-9246 or G-10134 or G-11102 or G-11101 or G-11100 or G-11099 or GIO2-1744 or G-9244 | -
_2131_RXN_Rher | Pyruvate + (S)-Methylmalonyl-CoA => Oxaloacetate + Propanoyl-CoA | cytosol | - | G-14763 or G-14762 or G-14761 | -
_PEPCARBOXYKIN_RXN_Rher | Oxaloacetate + ATP => CO2 + Phosphoenolpyruvate + ADP | cytosol | - | AT4G37870 or G-15381 or EG10688 | -
_UDPNACETYLGLUCOSAMENOLPYRTRANS_RXN_Rher | UDP-N-acetyl-D-glucosamine + Phosphoenolpyruvate <=> BEGZZYPUNCJHKP-DBYWSUQTSA-K + Phosphate | cytosol | - | G185E-5489 or G-11844 or G-11845 or EG11358 | -
_UDPNACETYLMURAMATEDEHYDROG_RXN_Rher | PROTON cy + Nicotinamide adenine dinucleotide phosphate - reduced + BEGZZYPUNCJHKP-DBYWSUQTSA-K => Nicotinamide adenine dinucleotide phosphate + NQBRVZNDBBMBLJ-MQTLHLSBSA-K | cytosol | - | G-9474 or G185E-4610 or EG11205 | -
_UDP_NACMUR_ALA_LIG_RXN_Rher | L-Alanine + NQBRVZNDBBMBLJ-MQTLHLSBSA-K + ATP <=> PROTON cy + NTMMCWJNQNKACG-KBKUWGQMSA-K + Phosphate + ADP | cytosol | - | G185E-6360 or G-11843 or EG10619 | -
_R102_RXN_Rher | L-2,4-Diaminobutanoate + Acetyl-CoA <=> PROTON cy + (2S)-2-azaniumyl-4-acetamidobutanoate + Coenzyme A | cytosol | - | G-131 | -
_R103_RXN_Rher | (2S)-2-azaniumyl-4-acetamidobutanoate => Ectoine + H2O | cytosol | - | G-132 | -
_BM_Ectoine_Rher | 0.000106 Ectoine => Ectoine | cytosol | - | - | -
_L_LACTATE_DEHYDROGENASE_RXN_Rher | Pyruvate + Nicotinamide adenine dinucleotide - reduced + PROTON cy <=> L-Lactate + Nicotinamide adenine dinucleotide | cytosol | - | G-214 or G-152 or G-6661 or G-9036 or G-9948 or G-9976 | -
_ALKANE_1_MONOOXYGENASE_RXN_Rher | CH3-[CH2]6-CH3 + O2 + 2 PROTON cy + 2 Reduced rubredoxin <=> 1-Octanol + 2 Oxidized rubredoxin + H2O | cytosol | - | G185E-7526 or G185E-7524 or G-109 or G-2904 or G-2902 | -
_RUBREDOXIN__NAD__REDUCTASE_RXN_Rher | Nicotinamide adenine dinucleotide - reduced + Oxidized rubredoxin <=> Nicotinamide adenine dinucleotide + Reduced rubredoxin + PROTON cy | cytosol | - | G-2906 or G-109 | -
_MYO_INOSITOL_2_DEHYDROGENASE_RXN_Rher | Myo-Inositol + Nicotinamide adenine dinucleotide <=> 2-Inosose + Nicotinamide adenine dinucleotide - reduced + PROTON cy | cytosol | - | G-15937 or BSU39700 or G-15941 | -
_MYO_INOSOSE_2_DEHYDRATASE_RXN_Rher | 2-Inosose => H2O + D-2,3-Diketo 4-deoxy-epi-inositol | cytosol | - | G-15936 or BSU39720 | -
_RXN_14149_Rher | D-2,3-Diketo 4-deoxy-epi-inositol + H2O => 5-Deoxy glucuronic acid + PROTON cy | cytosol | - | BSU39730 | -
_RXN_14150_Rher | 5-Deoxy glucuronic acid <=> 2-Deoxy-5-keto-D-gluconic acid | cytosol | - | BSU39750 | -
_5_DEHYDRO_2_DEOXYGLUCONOKINASE_RXN_Rher | 2-Deoxy-5-keto-D-gluconic acid + ATP <=> PROTON cy + 2-Deoxy-5-keto-D-gluconic acid 6-phosphate + ADP | cytosol | - | BSU39740 | -
_GTPPYPHOSKIN_RXN_Rher | ATP + GTP <=> Guanosine 3'-diphosphate 5'-triphosphate + AMP + PROTON cy | cytosol | - | EG10835 | -
_RXN0_6427_Rher | Guanosine 3'-diphosphate 5'-triphosphate + H2O => GTP + Diphosphate | cytosol | - | EG10966 | -
_PPPGPPHYDRO_RXN_Rher | H2O + Guanosine 3'-diphosphate 5'-triphosphate => PROTON cy + Phosphate + Guanosine 3',5'-bis(diphosphate) | cytosol | - | EG10413 | -
_PPGPPSYN_RXN_Rher | Guanosine 3',5'-bis(diphosphate) + H2O => Diphosphate + GDP | cytosol | - | EG10966 | -
_RXN0_2044_Rher | (3S)-3-Hydroxyadipyl-CoA + Nicotinamide adenine dinucleotide <=> PROTON cy + 3-Oxoadipyl-CoA + Nicotinamide adenine dinucleotide - reduced | cytosol | - | G6716 | -
_RXN_3641_Rher | 3-Oxoadipyl-CoA + Coenzyme A <=> Succinyl-CoA + Acetyl-CoA | cytosol | - | G-2292 or G-9823 or G-12263 or G6718 | -
_MALYL_COA_LYASE_RXN_Rher | (3S)-3-Carboxy-3-hydroxypropanoyl-CoA <=> Glyoxylate + Acetyl-CoA | cytosol | - | G-2882 or G-10359 or G-10372 or G-12545 or G-54992 or G-12554 | -
_RXN_8889_Rher | Acetyl-CoA + Gamma-hydroxybutyrate => Acetate + 4-Hydroxybutanoyl-CoA | cytosol | - | G-10254 or G-10270 | -
_RXN_8890_Rher | 4-Hydroxybutanoyl-CoA => Crotonoyl-CoA + H2O | cytosol | - | G-54996 or G-10490 or G-10271 | -
_3_HYDROXBUTYRYL_COA_DEHYDRATASE_RXN_Rher | (3R)-3-Hydroxybutanoyl-CoA <=> Crotonoyl-CoA + H2O | cytosol | - | G6708 | -
_RXN_8957_Rher | Crotonoyl-CoA + CO2 + Nicotinamide adenine dinucleotide phosphate - reduced => (2S)-2-ethylmalonyl-CoA + Nicotinamide adenine dinucleotide phosphate | cytosol | - | G-10363 or G-54993 | -
_RXN_16391_Rher | (2S)-2-ethylmalonyl-CoA => (2R)-ethylmalonyl-CoA | cytosol | - | G-43891 | -
_RXN_8958_Rher | (2R)-ethylmalonyl-CoA => (2S)-methylsuccinyl-CoA | cytosol | - | G-43890 | -
_RXN_8959_Rher | (2S)-methylsuccinyl-CoA + ETF-Oxidized + PROTON cy => 2-methylfumaroyl-CoA + ETF-Reduced | cytosol | - | G-43889 | -
_RXN_8960_Rher | 2-methylfumaroyl-CoA + H2O <=> L-erythro-3-methylmalyl-CoA | cytosol | - | G-10358 or G-12550 or G-15079 | -
_RXN_8961_Rher | L-erythro-3-methylmalyl-CoA <=> Glyoxylate + Propanoyl-CoA | cytosol | - | G-10359 or G-10372 or G-12545 or G-54992 | -
_RXN0_268_Rher | Propanoyl-CoA + Succinate <=> CH3-CH2-COO(-) + Succinyl-CoA | cytosol | - | G-17807 or G7517 | -
_PROPIONATE__COA_LIGASE_RXN_Rher | Coenzyme A + CH3-CH2-COO(-) + ATP => Propanoyl-CoA + Diphosphate + AMP | cytosol | - | G-478 or G-10393 or G6200 or EG11448 | - Closed in the default model.
_2_OXOBUTYRATE_SYNTHASE_RXN_Rher | CO2 + Propanoyl-CoA + PROTON cy + 2 Reduced ferredoxin => 2-Oxobutanoate + Coenzyme A + 2 Oxidized ferredoxin | cytosol | - | G-9244 | -
_2_METHYLCITRATE_SYNTHASE_RXN_Rher | Propanoyl-CoA + H2O + Oxaloacetate <=> (2S,3S)-2-hydroxybutane-1,2,3-tricarboxylic acid + Coenzyme A + PROTON cy | cytosol | - | G-479 or G-10391 or G6198 | -